Aminobenzoate degradation in Enterococcus mundtii
Subsystem of 53346.53 (emmamglass/PATHGENN), a genome-scale metabolic model of Enterococcus mundtii. It holds 5 reactions and 7 genes.
The model file names no subsystems; reactions are grouped by the subsystem or pathway that their identifiers have in BiGG, VMH, KEGG or MetaCyc, so a group may be only a fragment of its pathway.
The model names genes by KEGG entries, such as emu:EMQU_0670. These are probably homologs, not this organism's own genes.

reaction | equation | compartment | EC | gene rule | PMID
4-Nitrophenylphosphatase | 4-Nitrophenyl phosphate + H2O <=> PNP + Phosphate | cytosol | 3.1.3.1, 3.1.3.2, 3.1.3.41 | emu:EMQU_0670 | -
vanillin:NAD oxidoreductase | Vanillin + H2O + NAD <=> Vanillate + NADH + 2 H+ | cytosol | 1.2.1.67 | pstg:E8M01_18255 or phr:C6569_00880 | -
rxn07541 | o-Nitrobenzoate + 2 NADPH + 2 H+ <=> o-Hydroxylaminobenzoate + H2O + 2 NADP | cytosol | 1.7.1.- | ag:BAF56676 | -
Acylamide aminohydrolase | Benzamide + H2O => NH3 + Benzoate | cytosol | 3.5.1.4 | emu:EMQU_1427 or lagg:B0E33_10030 | -
Benzoyl phosphate phosphohydrolase | Benzoyl phosphate + H2O => Phosphate + H+ + Benzoate | cytosol | 3.6.1.7 | emu:EMQU_1910 | -